Transport, Outer Membrane in Bacteroides propionicifaciens DSM 19291 JCM 14649
Subsystem of EMBL GEMs Bacteroides propionicifaciens DSM 19291 JCM 14649, a genome-scale metabolic model of Bacteroides propionicifaciens DSM 19291 JCM 14649. It holds 8 reactions and 1 gene.
The model file names no subsystems; reactions are grouped by the subsystem or pathway that their identifiers have in BiGG, VMH, KEGG or MetaCyc, so a group may be only a fragment of its pathway.

1. 3OXOADPt LPAREN ex RPAREN
   3-Oxoadipate [extracellular space] <-> 3-Oxoadipate [periplasm]

2. Arsenate transporter (extracellular to periplasm)
   Arsenate [extracellular space] <-> Arsenate [periplasm]

3. Deoxyadenosine transport via diffusion (extracellular to periplasm)
   Deoxyadenosine [extracellular space] <-> Deoxyadenosine [periplasm]

4. Deoxycytidine transport via diffusion (extracellular to periplasm)
   Deoxycytidine [extracellular space] <-> Deoxycytidine [periplasm]

5. Deoxyuridine transport via diffusion (extracellular to periplasm)
   Deoxyuridine [extracellular space] <-> Deoxyuridine [periplasm]

6. 4-hydroxyphenylacetate transport via diffusion (extracellular to periplasm)
   4-Hydroxyphenylacetate [extracellular space] <-> 4-Hydroxyphenylacetate [periplasm]
   Genes: WP_025069578.1

7. KDO(2)-lipid IV A transport via vector (periplasm to extracellular)
   KDO(2)-lipid IV(A) [periplasm] -> KDO(2)-lipid IV(A) [extracellular space]

8. Protoheme transport irreversible out via diffusion (periplasm to extracellular)
   Protoheme [periplasm] -> Protoheme [extracellular space]